One subsystem of EMBL GEMs Mycobacterium icosiumassiliensis 8WA6, a genome-scale metabolic model of Mycobacterium icosiumassiliensis 8WA6: 20 reactions.
The model file names no subsystems; reactions are grouped by the subsystem or pathway that their identifiers have in BiGG, VMH, KEGG or MetaCyc, so a group may be only a fragment of its pathway.

- L-alanine-D-glutamate-meso-2,6-diaminoheptanedioate-D-alanine [extracellular space] <=> L-alanine-D-glutamate-meso-2,6-diaminoheptanedioate-D-alanine [periplasm]. LalaDgluMdapDala (pentapeptide) transport via diffusion (extracellular to periplasm), no gene assigned.
- Agmatine [extracellular space] <=> Agmatine [periplasm]. Agmatine transport via diffusion (extracellular to periplasm), no gene assigned.
- N-Acetyl-D-glucosamine(anhydrous)N-Acetylmuramic acid [extracellular space] <=> N-Acetyl-D-glucosamine(anhydrous)N-Acetylmuramic acid [periplasm]. GlcNAc-anhMurNAc transport via diffusion (extracellular to periplasm), no gene assigned.
- L-Arginine [extracellular space] <=> L-Arginine [periplasm]. L-arginine transport via diffusion (extracellular to periplasm), no gene assigned.
- Butyrate (n-C4:0) [extracellular space] <=> Butyrate (n-C4:0) [periplasm]. Butyrate transport via diffusion (extracellular to periplasm), no gene assigned.
- Chloride [extracellular space] <=> Chloride [periplasm]. Chloride (Cl-1) transport via diffusion (extracellular to periplasm), no gene assigned.
- Cyanate [extracellular space] <=> Cyanate [periplasm]. Cyanate transport via diffusion (extracellular to periplasm), no gene assigned.
- D-Alanine [extracellular space] <=> D-Alanine [periplasm]. D-Alanine transport via diffusion (extracellular to periplasm), no gene assigned.
- Decanoate (n-C10:0) [extracellular space] <=> Decanoate (n-C10:0) [periplasm]. Decanoate transport via diffusion (extracellular to periplasm), no gene assigned.
- Fe2+ [extracellular space] <=> Fe2+ [periplasm]. Iron (II) transport via diffusion (extracellular to periplasm), no gene assigned.
- Formamide [extracellular space] <=> Formamide [periplasm]. Formamide transport via diffusion extracellular to periplasm, no gene assigned.
- L-Glutamine [extracellular space] <=> L-Glutamine [periplasm]. L-glutamine transport via diffusion (extracellular to periplasm), no gene assigned.
- H2O [extracellular space] <=> H2O [periplasm]. H2O transport via diffusion (extracellular to periplasm), spontaneous (no gene).
- Potassium [extracellular space] <=> Potassium [periplasm]. Potassium transport via diffusion (extracellular to periplasm), no gene assigned.
- L-Lysine [extracellular space] <=> L-Lysine [periplasm]. L-lysine transport via diffusion (extracellular to periplasm), no gene assigned.
- Nitrous oxide [extracellular space] <=> Nitrous oxide [periplasm]. Nitrious oxide transport via diffusion (extracellular to periplasm), no gene assigned.
- Ammonium [extracellular space] <=> Ammonium [periplasm]. Ammonia transport via diffusion (extracellular to periplasm), spontaneous (no gene).
- Octanoate (n-C8:0) [extracellular space] <=> Octanoate (n-C8:0) [periplasm]. Octanoate transport via diffusion (extracellular to periplasm), no gene assigned.
- L-Proline [extracellular space] <=> L-Proline [periplasm]. L-proline transport via diffusion (extracellular to periplasm), no gene assigned.
- Zinc [extracellular space] <=> Zinc [periplasm]. Zinc (Zn+2) transport via diffusion (extracellular to periplasm), no gene assigned.

Subsystem: Transport, Outer Membrane Porin